One subsystem of bin81.mdl (vicru93/Community-scale-metabolic-modelling-in-AD), a genome-scale metabolic model of an organism or community that the file does not name: 83 reactions and 16 genes.
The model file names no subsystems; reactions are grouped by the subsystem or pathway that their identifiers have in BiGG, VMH, KEGG or MetaCyc, so a group may be only a fragment of its pathway.

1. Lysophospholipase L1 (2-acylglycerophosphoethanolamine, n-C16:1) (periplasm), EC 3.1.1.5
   H2O + 1-Acyl-sn-glycero-3-phosphoethanolamine hexadec-9-enoyl <=> H+ + Glycerophosphoethanolamine + hexadecenoate  (cytosol)
   Genes: bin81.fa_assembly.RAST.CDS.810

2. Lysophospholipase L2 (2-acylglycerophosphoethanolamine, n-C12:0), EC 3.1.1.5
   H2O + 2-Acyl-sn-glycero-3-phosphoethanolamine dodecanoyl <=> H+ + Glycerophosphoethanolamine + ddca  (cytosol)
   Genes: bin81.fa_assembly.RAST.CDS.810

3. Lysophospholipase L1 (2-acylglycerophosphoethanolamine, n-C18:1) (periplasm), EC 3.1.1.5
   H2O + L-2-Lysophosphatidylethanolamine <=> H+ + Glycerophosphoethanolamine + octadecenoate  (cytosol)
   Genes: bin81.fa_assembly.RAST.CDS.810

4. Lysophospholipase L2 (2-acylglycerophosphoethanolamine, n-C16:0), EC 3.1.1.5
   H2O + 2-Acyl-sn-glycero-3-phosphoethanolamine (n-C16:0) <=> H+ + Palmitate + Glycerophosphoethanolamine  (cytosol)
   Genes: bin81.fa_assembly.RAST.CDS.810

5. Lysophospholipase L1 (2-acylglycerophosphotidate, n-C16:0) (periplasm), EC 3.1.1.5
   H2O + 1-hexadecanoyl-sn-glycerol 3-phosphate <=> 2 H+ + Glycerol-3-phosphate + Palmitate  (cytosol)
   Genes: bin81.fa_assembly.RAST.CDS.810

6. Lysophospholipase L2 (2-acylglycerophosphotidate, n-C12:0), EC 3.1.1.5
   H2O + 2-dodecanoyl-sn-glycerol 3-phosphate <=> 2 H+ + Glycerol-3-phosphate + ddca  (cytosol)
   Genes: bin81.fa_assembly.RAST.CDS.810

7. Lysophospholipase L1 (2-acylglycerophosphotidate, n-C12:0) (periplasm), EC 3.1.1.5
   H2O + 1-dodecanoyl-sn-glycerol 3-phosphate <=> H+ + Glycerol-3-phosphate + ddca  (cytosol)
   Genes: bin81.fa_assembly.RAST.CDS.810

8. Lysophospholipase L2 (2-acylglycerophosphotidate, n-C18:1), EC 3.1.1.5
   H2O + 2-octadec-11-enoyl-sn-glycerol 3-phosphate <=> 2 H+ + Glycerol-3-phosphate + octadecenoate  (cytosol)
   Genes: bin81.fa_assembly.RAST.CDS.810

9. Lysophospholipase L1 (2-acylglycerophosphotidate, n-C18:1) (periplasm), EC 3.1.1.5
   H2O + 1-octadec-11-enoyl-sn-glycerol 3-phosphate <=> 2 H+ + Glycerol-3-phosphate + octadecenoate  (cytosol)
   Genes: bin81.fa_assembly.RAST.CDS.810

10. Lysophospholipase L2 (2-acylglycerophosphotidate, n-C18:0), EC 3.1.1.5
   H2O + 2-octadecanoyl-sn-glycerol 3-phosphate <=> 2 H+ + Glycerol-3-phosphate + ocdca  (cytosol)
   Genes: bin81.fa_assembly.RAST.CDS.810

11. Lysophospholipase L1 (2-acylglycerophosphotidate, n-C18:0) (periplasm), EC 3.1.1.5
   H2O + 1-octadecanoyl-sn-glycerol 3-phosphate <=> H+ + Glycerol-3-phosphate + ocdca  (cytosol)
   Genes: bin81.fa_assembly.RAST.CDS.810

12. Lysophospholipase L2 (2-acylglycerophosphotidate, n-C16:1), EC 3.1.1.5
   H2O + 2-hexadec-9-enoyl-sn-glycerol 3-phosphate <=> 2 H+ + Glycerol-3-phosphate + hexadecenoate  (cytosol)
   Genes: bin81.fa_assembly.RAST.CDS.810

13. glycerol-3-phosphate acyltransferase (C12:0), EC 2.3.1.15
   Glycerol-3-phosphate + Dodecanoyl-ACP => ACP + 1-dodecanoyl-sn-glycerol 3-phosphate  (cytosol)
   Genes: bin81.fa_assembly.RAST.CDS.215_mRNA and bin81.fa_assembly.RAST.CDS.215

14. 1-tetradecanoyl-sn-glycerol 3-phosphate O-acyltransferase (n-C12:0), EC 2.3.1.51
   H+ + Dodecanoyl-ACP + 1-dodecanoyl-sn-glycerol 3-phosphate => ACP + 1,2-didodecanoyl-sn-glycerol 3-phosphate  (cytosol)
   Genes: bin81.fa_assembly.RAST.CDS.369

15. CDP-diacylglycerol synthetase (n-C12:0), EC 2.7.7.41
   CTP + 1,2-didodecanoyl-sn-glycerol 3-phosphate => PPi + H+ + CDP-1,2-didodecanoylglycerol  (cytosol)
   Genes: bin81.fa_assembly.RAST.CDS.1393 and bin81.fa_assembly.RAST.CDS.1393_mRNA

16. Lysophospholipase L2 (2-acylglycerophosphotidate, n-C16:0), EC 3.1.1.5
   H2O + 2-hexadecanoyl-sn-glycerol 3-phosphate <=> 2 H+ + Glycerol-3-phosphate + Palmitate  (cytosol)
   Genes: bin81.fa_assembly.RAST.CDS.810

17. sn-Glycerol-3-phosphate:(acceptor) 2-oxidoreductase, EC 1.1.5.3, 1.1.99.5
   FAD + H+ + Glycerol-3-phosphate <=> Glycerone-phosphate + FADH2  (cytosol)
   Genes: bin81.fa_assembly.RAST.CDS.1851_mRNA and bin81.fa_assembly.RAST.CDS.1851

18. sn-Glycerol-3-phosphate:NAD+ 2-oxidoreductase, EC 1.1.1.94, 1.1.1.8
   NADH + H+ + Glycerone-phosphate => NAD + Glycerol-3-phosphate  (cytosol)

19. Lysophospholipase L2 (2-acylglycerophosphotidate, n-C14:0), EC 3.1.1.5
   H2O + 2-tetradecanoyl-sn-glycerol 3-phosphate <=> 2 H+ + Glycerol-3-phosphate + Myristic acid  (cytosol)
   Genes: bin81.fa_assembly.RAST.CDS.810

20. Glycerophosphodiester phosphodiesterase (Glycerophosphoserine), EC 3.1.4.46
   H2O + Glycerophosphoserine <=> L-Serine + H+ + Glycerol-3-phosphate  (cytosol)
   Genes: bin81.fa_assembly.RAST.CDS.1383 and bin81.fa_assembly.RAST.CDS.1383_mRNA

21. Phosphatidylserine syntase (n-C18:0), EC 2.7.8.8
   L-Serine + CDP-1,2-dioctadecanoylglycerol => CMP + 2 H+ + phosphatidylserine dioctadecanoyl  (cytosol)

22. Phosphatidylserine decarboxylase (n-C18:0), EC 4.1.1.65
   2 H+ + phosphatidylserine dioctadecanoyl => CO2 + phosphatidylethanolamine dioctadecanoyl  (cytosol)
   Genes: bin81.fa_assembly.RAST.CDS.1943_mRNA and bin81.fa_assembly.RAST.CDS.1943

23. glycerol-3-phosphate acyltransferase (C14:1), EC 2.3.1.15
   2 H+ + Glycerol-3-phosphate + Tetradecenoyl-ACP => ACP + 1-tetradec-7-enoyl-sn-glycerol 3-phosphate  (cytosol)
   Genes: bin81.fa_assembly.RAST.CDS.215_mRNA and bin81.fa_assembly.RAST.CDS.215

24. Lysophospholipase L1 (2-acylglycerophosphotidate, n-C14:1) (periplasm), EC 3.1.1.5
   H2O + 1-tetradec-7-enoyl-sn-glycerol 3-phosphate => 2 H+ + Glycerol-3-phosphate + tetradecenoate  (cytosol)
   Genes: bin81.fa_assembly.RAST.CDS.810

25. glycerol-3-phosphate acyltransferase (C16:0), EC 2.3.1.15
   2 H+ + Glycerol-3-phosphate + Palmitoyl-ACP => ACP + 1-hexadecanoyl-sn-glycerol 3-phosphate  (cytosol)
   Genes: bin81.fa_assembly.RAST.CDS.215_mRNA and bin81.fa_assembly.RAST.CDS.215

26. 1-hexadecanoyl-sn-glycerol 3-phosphate O-acyltransferase (n-C16:0), EC 2.3.1.51
   H+ + Palmitoyl-ACP + 1-hexadecanoyl-sn-glycerol 3-phosphate => ACP + 1,2-dihexadecanoyl-sn-glycerol 3-phosphate  (cytosol)
   Genes: bin81.fa_assembly.RAST.CDS.369

27. CDP-diacylglycerol synthetase (n-C16:0), EC 2.7.7.41
   CTP + 1,2-dihexadecanoyl-sn-glycerol 3-phosphate => PPi + H+ + CDP-1,2-dihexadecanoylglycerol  (cytosol)
   Genes: bin81.fa_assembly.RAST.CDS.1393 and bin81.fa_assembly.RAST.CDS.1393_mRNA

28. Lysophospholipase L1 (2-acylglycerophosphotidate, n-C16:1) (periplasm), EC 3.1.1.5
   H2O + 1-hexadec-9-enoyl-sn-glycerol 3-phosphate <=> 2 H+ + Glycerol-3-phosphate + hexadecenoate  (cytosol)
   Genes: bin81.fa_assembly.RAST.CDS.810

29. Lysophospholipase L1 (2-acylglycerophosphotidate, n-C14:0) (periplasm), EC 3.1.1.5
   H2O + 1-tetradecanoyl-sn-glycerol 3-phosphate <=> H+ + Glycerol-3-phosphate + Myristic acid  (cytosol)
   Genes: bin81.fa_assembly.RAST.CDS.810

30. Phosphatidylglycerol synthase (n-C18:0), EC 2.7.8.5
   Glycerol-3-phosphate + CDP-1,2-dioctadecanoylglycerol => CMP + Phosphatidylglycerophosphate dioctadecanoyl  (cytosol)

31. phosphatidylglycerol phosphate phosphatase (n-C18:0), EC 3.1.3.27
   Phosphatidylglycerophosphate dioctadecanoyl + H2O => Phosphate + H+ + Phosphatidylglycerol dioctadecanoyl  (cytosol)

32. Lysophospholipase L2 (2-acylglycerophosphoethanolamine, n-C14:0), EC 3.1.1.5
   H2O + 2-Acyl-sn-glycero-3-phosphoethanolamine tetradecanoyl <=> H+ + Glycerophosphoethanolamine + Myristic acid  (cytosol)
   Genes: bin81.fa_assembly.RAST.CDS.810

33. Lysophospholipase L2 (2-acylglycerophosphoethanolamine, n-C18:1), EC 3.1.1.5
   H2O + 2-Acyl-sn-glycero-3-phosphoethanolamine octadec-11-enoyl <=> H+ + Glycerophosphoethanolamine + octadecenoate  (cytosol)
   Genes: bin81.fa_assembly.RAST.CDS.810

34. Lysophospholipase L2 (2-acylglycerophosphoethanolamine, n-C18:0), EC 3.1.1.5
   H2O + 2-Acyl-sn-glycero-3-phosphoethanolamine (n-C18:0) <=> H+ + Glycerophosphoethanolamine + ocdca  (cytosol)
   Genes: bin81.fa_assembly.RAST.CDS.810

35. Lysophospholipase L1 (2-acylglycerophosphoethanolamine, n-C14:0) (periplasm), EC 3.1.1.5
   H2O + 1-Acyl-sn-glycero-3-phosphoethanolamine tetradecanoyl <=> H+ + Glycerophosphoethanolamine + Myristic acid  (cytosol)
   Genes: bin81.fa_assembly.RAST.CDS.810

36. Lysophospholipase L1 (2-acylglycerophosphoethanolamine, n-C12:0) (periplasm), EC 3.1.1.5
   H2O + 1-Acyl-sn-glycero-3-phosphoethanolamine dodecanoyl <=> H+ + Glycerophosphoethanolamine + ddca  (cytosol)
   Genes: bin81.fa_assembly.RAST.CDS.810

37. sn-Glycero-3-phosphoethanolamine glycerophosphohydrolase, EC 3.1.4.46, 3.1.4.2
   H2O + Glycerophosphoethanolamine => H+ + Glycerol-3-phosphate + Aminoethanol  (cytosol)
   Genes: bin81.fa_assembly.RAST.CDS.1383 and bin81.fa_assembly.RAST.CDS.1383_mRNA

38. Lysophospholipase L1 (2-acylglycerophosphoethanolamine, n-C16:0) (periplasm), EC 3.1.1.5
   H2O + 1-Acyl-sn-glycero-3-phosphoethanolamine hexadecanoyl <=> H+ + Palmitate + Glycerophosphoethanolamine  (cytosol)
   Genes: bin81.fa_assembly.RAST.CDS.810

39. Lysophospholipase L1 (2-acylglycerophosphoglycerol, n-C16:0) (periplasm), EC 3.1.1.5
   H2O + 1-Acyl-sn-glycero-3-phosphoglycerol hexadecanoyl <=> H+ + Palmitate + Glycerophosphoglycerol  (cytosol)
   Genes: bin81.fa_assembly.RAST.CDS.810

40. Lysophospholipase L2 (2-acylglycerophosphoglycerol, n-C16:0), EC 3.1.1.5
   H2O + 2-Acyl-sn-glycero-3-phosphoglycerol hexadecanoyl <=> H+ + Palmitate + Glycerophosphoglycerol  (cytosol)
   Genes: bin81.fa_assembly.RAST.CDS.810

41. Glycerophosphodiester phosphodiesterase (Glycerophosphoglycerol), EC 3.1.4.46
   H2O + Glycerophosphoglycerol => H+ + Glycerol-3-phosphate + Glycerol  (cytosol)
   Genes: bin81.fa_assembly.RAST.CDS.1383 and bin81.fa_assembly.RAST.CDS.1383_mRNA

42. Lysophospholipase L1 (2-acylglycerophosphoglycerol, n-C16:1) (periplasm), EC 3.1.1.5
   H2O + 1-Acyl-sn-glycero-3-phosphoglycerol hexadec-9-enoyl <=> H+ + Glycerophosphoglycerol + hexadecenoate  (cytosol)
   Genes: bin81.fa_assembly.RAST.CDS.810

43. Lysophospholipase L2 (2-acylglycerophosphoglycerol, n-C12:0), EC 3.1.1.5
   H2O + 2-Acyl-sn-glycero-3-phosphoglycerol dodecanoyl <=> H+ + ddca + Glycerophosphoglycerol  (cytosol)
   Genes: bin81.fa_assembly.RAST.CDS.810

44. Lysophospholipase L1 (2-acylglycerophosphoglycerol, n-C12:0) (periplasm), EC 3.1.1.5
   H2O + 1-Acyl-sn-glycero-3-phosphoglycerol dodecanoyl <=> H+ + ddca + Glycerophosphoglycerol  (cytosol)
   Genes: bin81.fa_assembly.RAST.CDS.810

45. Lysophospholipase L1 (2-acylglycerophosphoglycerol, n-C18:0) (periplasm), EC 3.1.1.5
   H2O + 1-Acyl-sn-glycero-3-phosphoglycerol octadecanoyl <=> H+ + ocdca + Glycerophosphoglycerol  (cytosol)
   Genes: bin81.fa_assembly.RAST.CDS.810

46. Lysophospholipase L2 (2-acylglycerophosphoglycerol, n-C18:0), EC 3.1.1.5
   H2O + 2-Acyl-sn-glycero-3-phosphoglycerol octadecanoyl <=> H+ + ocdca + Glycerophosphoglycerol  (cytosol)
   Genes: bin81.fa_assembly.RAST.CDS.810

47. Lysophospholipase L1 (2-acylglycerophosphoglycerol, n-C14:1) (periplasm), EC 3.1.1.5
   H2O + 1-Acyl-sn-glycero-3-phosphoglycerol tetradec-7-enoyl <=> H+ + Glycerophosphoglycerol + tetradecenoate  (cytosol)
   Genes: bin81.fa_assembly.RAST.CDS.810

48. Lysophospholipase L2 (2-acylglycerophosphoglycerol, n-C14:0), EC 3.1.1.5
   H2O + 2-Acyl-sn-glycero-3-phosphoglycerol tetradecanoyl <=> H+ + Glycerophosphoglycerol + Myristic acid  (cytosol)
   Genes: bin81.fa_assembly.RAST.CDS.810

49. Lysophospholipase L2 (2-acylglycerophosphoglycerol, n-C18:1), EC 3.1.1.5
   H2O + 2-Acyl-sn-glycero-3-phosphoglycerol octadec-11-enoyl <=> H+ + Glycerophosphoglycerol + octadecenoate  (cytosol)
   Genes: bin81.fa_assembly.RAST.CDS.810

50. Lysophospholipase L1 (2-acylglycerophosphoglycerol, n-C14:0) (periplasm), EC 3.1.1.5
   H2O + 1-Acyl-sn-glycero-3-phosphoglycerol tetradecanoyl <=> H+ + Glycerophosphoglycerol + Myristic acid  (cytosol)
   Genes: bin81.fa_assembly.RAST.CDS.810

51. Lysophospholipase L1 (2-acylglycerophosphoglycerol, n-C18:1) (periplasm), EC 3.1.1.5
   H2O + 1-Acyl-sn-glycero-3-phosphoglycerol octadec-11-enoyl <=> H+ + Glycerophosphoglycerol + octadecenoate  (cytosol)
   Genes: bin81.fa_assembly.RAST.CDS.810

52. Lysophospholipase L2 (2-acylglycerophosphoglycerol, n-C16:1), EC 3.1.1.5
   H2O + 2-Acyl-sn-glycero-3-phosphoglycerol hexadec-9-enoyl <=> H+ + Glycerophosphoglycerol + hexadecenoate  (cytosol)
   Genes: bin81.fa_assembly.RAST.CDS.810

53. Lysophospholipase L2 (2-acylglycerophosphoethanolamine, n-C16:1), EC 3.1.1.5
   H2O + 2-Acyl-sn-glycero-3-phosphoethanolamine hexadec-9-enoyl <=> H+ + Glycerophosphoethanolamine + hexadecenoate  (cytosol)
   Genes: bin81.fa_assembly.RAST.CDS.810

54. Lysophospholipase L1 (2-acylglycerophosphoethanolamine, n-C14:1) (periplasm), EC 3.1.1.5
   H2O + 1-Acyl-sn-glycero-3-phosphoethanolamine tetradec-7-enoyl <=> H+ + Glycerophosphoethanolamine + tetradecenoate  (cytosol)
   Genes: bin81.fa_assembly.RAST.CDS.810

55. 1-tetradec-7-enoyl-sn-glycerol 3-phosphate O-acyltransferase (n-C14:1), EC 2.3.1.51
   H+ + Tetradecenoyl-ACP + 1-tetradec-7-enoyl-sn-glycerol 3-phosphate => ACP + 1,2-ditetradec-7-enoyl-sn-glycerol 3-phosphate  (cytosol)
   Genes: bin81.fa_assembly.RAST.CDS.369

56. CDP-diacylglycerol synthetase (n-C14:1), EC 2.7.7.41
   CTP + 1,2-ditetradec-7-enoyl-sn-glycerol 3-phosphate => PPi + H+ + CDP-1,2-ditetradec-7-enoylglycerol  (cytosol)
   Genes: bin81.fa_assembly.RAST.CDS.1393 and bin81.fa_assembly.RAST.CDS.1393_mRNA

57. 1-tetradecanoyl-sn-glycerol 3-phosphate O-acyltransferase (n-C14:0), EC 2.3.1.51
   H+ + Myristoyl-ACP + 1-tetradecanoyl-sn-glycerol 3-phosphate => ACP + 1,2-ditetradecanoyl-sn-glycerol 3-phosphate  (cytosol)
   Genes: bin81.fa_assembly.RAST.CDS.369 or (bin81.fa_assembly.RAST.CDS.1805_mRNA and bin81.fa_assembly.RAST.CDS.1805)

58. CDP-diacylglycerol synthetase (n-C14:0), EC 2.7.7.41
   CTP + 1,2-ditetradecanoyl-sn-glycerol 3-phosphate => PPi + H+ + CDP-1,2-ditetradecanoylglycerol  (cytosol)
   Genes: bin81.fa_assembly.RAST.CDS.1393 and bin81.fa_assembly.RAST.CDS.1393_mRNA

59. diacylglycerol kinase (n-C14:1), EC 2.7.1.107
   ATP + 1,2-Diacyl-sn-glycerol ditetradec-7-enoyl => ADP + 1,2-ditetradec-7-enoyl-sn-glycerol 3-phosphate  (cytosol)
   Genes: bin81.fa_assembly.RAST.CDS.224_mRNA and bin81.fa_assembly.RAST.CDS.224

60. Phosphatidylserine decarboxylase (n-C14:0), EC 4.1.1.65
   2 H+ + phosphatidylserine ditetradecanoyl => CO2 + phosphatidylethanolamine ditetradecanoyl  (cytosol)
   Genes: bin81.fa_assembly.RAST.CDS.1943_mRNA and bin81.fa_assembly.RAST.CDS.1943

61. sn-Glycero-3-phosphocholine glycerophosphohydrolase, EC 3.1.4.46, 3.1.4.2
   H2O + Glycerophosphocholine => H+ + Glycerol-3-phosphate + Choline  (cytosol)
   Genes: bin81.fa_assembly.RAST.CDS.1383 and bin81.fa_assembly.RAST.CDS.1383_mRNA

62. diacylglycerol kinase (n-C18:1), EC 2.7.1.107
   ATP + 1,2-Diacyl-sn-glycerol dioctadec-11-enoyl <=> ADP + 1,2-dioctadec-11-enoyl-sn-glycerol 3-phosphate  (cytosol)
   Genes: bin81.fa_assembly.RAST.CDS.224_mRNA and bin81.fa_assembly.RAST.CDS.224

63. CDP-diacylglycerol synthetase (n-C18:1), EC 2.7.7.41
   CTP + 1,2-dioctadec-11-enoyl-sn-glycerol 3-phosphate => PPi + H+ + CDP-1,2-dioctadec-11-enoylglycerol  (cytosol)
   Genes: bin81.fa_assembly.RAST.CDS.1393 and bin81.fa_assembly.RAST.CDS.1393_mRNA

64. diacylglycerol kinase (n-C16:0), EC 2.7.1.107
   ATP + 1,2-Diacyl-sn-glycerol dihexadecanoyl => ADP + 1,2-dihexadecanoyl-sn-glycerol 3-phosphate  (cytosol)
   Genes: bin81.fa_assembly.RAST.CDS.224_mRNA and bin81.fa_assembly.RAST.CDS.224

65. Phosphatidylserine decarboxylase (n-C12:0), EC 4.1.1.65
   2 H+ + phosphatidylserine didodecanoyl => CO2 + phosphatidylethanolamine didodecanoyl  (cytosol)
   Genes: bin81.fa_assembly.RAST.CDS.1943_mRNA and bin81.fa_assembly.RAST.CDS.1943

66. Phosphatidylserine decarboxylase (n-C16:1), EC 4.1.1.65
   2 H+ + phosphatidylserine dihexadec-9-enoyl => CO2 + phosphatidylethanolamine dihexadec-9enoyl  (cytosol)
   Genes: bin81.fa_assembly.RAST.CDS.1943_mRNA and bin81.fa_assembly.RAST.CDS.1943

67. Lysophospholipase L2 (2-acylglycerophosphoglycerol, n-C14:1), EC 3.1.1.5
   H2O + 2-Acyl-sn-glycero-3-phosphoglycerol tetradec-7-enoyl => H+ + Glycerophosphoglycerol + tetradecenoate  (cytosol)
   Genes: bin81.fa_assembly.RAST.CDS.810

68. diacylglycerol kinase (n-C18:0), EC 2.7.1.107
   ATP + 1,2-Diacyl-sn-glycerol dioctadecanoyl => ADP + 1,2-dioctadecanoyl-sn-glycerol 3-phosphate  (cytosol)
   Genes: bin81.fa_assembly.RAST.CDS.224_mRNA and bin81.fa_assembly.RAST.CDS.224

69. CDP-diacylglycerol synthetase (n-C18:0), EC 2.7.7.41
   CTP + 1,2-dioctadecanoyl-sn-glycerol 3-phosphate => PPi + H+ + CDP-1,2-dioctadecanoylglycerol  (cytosol)
   Genes: bin81.fa_assembly.RAST.CDS.1393 and bin81.fa_assembly.RAST.CDS.1393_mRNA

70. Phospholipase A2 (phosphatidate, n-C18:0) (periplasm), EC 3.1.1.4
   H2O + 1,2-dioctadecanoyl-sn-glycerol 3-phosphate => 2 H+ + ocdca + 1-octadecanoyl-sn-glycerol 3-phosphate  (cytosol)

71. 1-octadecanoyl-sn-glycerol 3-phosphate O-acyltransferase (n-C18:0), EC 2.3.1.51
   2 H+ + Octadecanoyl-ACP + 1-octadecanoyl-sn-glycerol 3-phosphate => ACP + 1,2-dioctadecanoyl-sn-glycerol 3-phosphate  (cytosol)
   Genes: bin81.fa_assembly.RAST.CDS.369

72. 1-octadec-7-enoyl-sn-glycerol 3-phosphate O-acyltransferase (n-C18:1), EC 2.3.1.51
   H+ + Octadecenoyl-ACP + 1-octadec-11-enoyl-sn-glycerol 3-phosphate => ACP + 1,2-dioctadec-11-enoyl-sn-glycerol 3-phosphate  (cytosol)
   Genes: bin81.fa_assembly.RAST.CDS.369 or (bin81.fa_assembly.RAST.CDS.1805_mRNA and bin81.fa_assembly.RAST.CDS.1805)

73. Phosphatidylserine decarboxylase (n-C16:0), EC 4.1.1.65
   2 H+ + phosphatidylserine dihexadecanoyl => CO2 + phosphatidylethanolamine dihexadecanoyl  (cytosol)
   Genes: bin81.fa_assembly.RAST.CDS.1943_mRNA and bin81.fa_assembly.RAST.CDS.1943

74. Lysophospholipase L2 (2-acylglycerophosphoethanolamine, n-C14:1), EC 3.1.1.5
   H2O + 2-Acyl-sn-glycero-3-phosphoethanolamine tetradec-7-enoyl => H+ + Glycerophosphoethanolamine + tetradecenoate  (cytosol)
   Genes: bin81.fa_assembly.RAST.CDS.810

75. 1-hexadec-7-enoyl-sn-glycerol 3-phosphate O-acyltransferase (n-C16:1), EC 2.3.1.51
   H+ + Hexadecenoyl-ACP + 1-hexadec-9-enoyl-sn-glycerol 3-phosphate => ACP + 1,2-dihexadec-9-enoyl-sn-glycerol 3-phosphate  (cytosol)
   Genes: bin81.fa_assembly.RAST.CDS.369

76. CDP-diacylglycerol synthetase (n-C16:1), EC 2.7.7.41
   CTP + 1,2-dihexadec-9-enoyl-sn-glycerol 3-phosphate => PPi + H+ + CDP-1,2-dihexadec-9-enoylglycerol  (cytosol)
   Genes: bin81.fa_assembly.RAST.CDS.1393 and bin81.fa_assembly.RAST.CDS.1393_mRNA

77. Lysophospholipase L1 (2-acylglycerophosphoethanolamine, n-C18:0) (periplasm), EC 3.1.1.5
   H2O + H+ + L-2-Lysophosphatidylethanolamine => Glycerophosphoethanolamine + ocdca  (cytosol)
   Genes: bin81.fa_assembly.RAST.CDS.810

78. Phosphatidylserine decarboxylase (n-C14:1), EC 4.1.1.65
   2 H+ + phosphatidylserine ditetradec-7-enoyl => CO2 + phosphatidylethanolamine ditetradec-7-enoyl  (cytosol)
   Genes: bin81.fa_assembly.RAST.CDS.1943_mRNA and bin81.fa_assembly.RAST.CDS.1943

79. Lysophospholipase L2 (2-acylglycerophosphotidate, n-C14:1), EC 3.1.1.5
   H2O + 2-tetradec-7-enoyl-sn-glycerol 3-phosphate => 2 H+ + Glycerol-3-phosphate + tetradecenoate  (cytosol)
   Genes: bin81.fa_assembly.RAST.CDS.810

80. diacylglycerol kinase (n-C12:0), EC 2.7.1.107
   ATP + 1,2-Diacyl-sn-glycerol didodecanoyl => ADP + 1,2-didodecanoyl-sn-glycerol 3-phosphate  (cytosol)
   Genes: bin81.fa_assembly.RAST.CDS.224_mRNA and bin81.fa_assembly.RAST.CDS.224

81. Phosphatidylserine decarboxylase (n-C18:1), EC 4.1.1.65
   2 H+ + phosphatidylserine dioctadec-11-enoyl => CO2 + phosphatidylethanolamine dioctadec-11-enoyl  (cytosol)
   Genes: bin81.fa_assembly.RAST.CDS.1943_mRNA and bin81.fa_assembly.RAST.CDS.1943

82. diacylglycerol kinase (n-C14:0), EC 2.7.1.107
   ATP + 1,2-Diacyl-sn-glycerol ditetradecanoyl => ADP + 1,2-ditetradecanoyl-sn-glycerol 3-phosphate  (cytosol)
   Genes: bin81.fa_assembly.RAST.CDS.224_mRNA and bin81.fa_assembly.RAST.CDS.224

83. diacylglycerol kinase (n-C16:1), EC 2.7.1.107
   ATP + 1,2-Diacyl-sn-glycerol dihexadec-9-enoyl => ADP + 1,2-dihexadec-9-enoyl-sn-glycerol 3-phosphate  (cytosol)
   Genes: bin81.fa_assembly.RAST.CDS.224_mRNA and bin81.fa_assembly.RAST.CDS.224

Subsystem: Glycerophospholipid metabolism